A KEGG organism pathway
Organism: Coprinopsis cinerea (gray shag) (Eukaryotes > Fungi > Basidiomycetes > Agaricomycetes)
Derived from the reference map by orthology, which does not show that the pathway is active here.

## Reaction sequence 1
Step 1: Sulfate => Adenylyl sulfate. ATP + Sulfate <=> Diphosphate + Adenylyl sulfate (R00529, EC 2.7.7.4). Catalysed by sulfate adenylyltransferase: CC1G_04537.
Step 2: Adenylyl sulfate => 3'-Phosphoadenylyl sulfate. ATP + Adenylyl sulfate <=> ADP + 3'-Phosphoadenylyl sulfate (R00509, EC 2.7.1.25). Catalysed by adenylylsulfate kinase: CC1G_11536.
Step 3: 3'-Phosphoadenylyl sulfate => Sulfite. Thioredoxin + 3'-Phosphoadenylyl sulfate <=> Thioredoxin disulfide + Sulfite + Adenosine 3',5'-bisphosphate (R02021, EC 1.8.4.8). Catalysed by phosphoadenosine phosphosulfate reductase: CC1G_08172.
Step 4: Sulfite => Hydrogen sulfide. Hydrogen sulfide + 3 NADP+ + 3 H2O <=> Sulfite + 3 NADPH + 3 H+ (R00858, EC 1.8.1.2). Catalysed by sulfite reductase (NADPH) flavoprotein alpha-component: CC1G_00436; sulfite reductase (NADPH) hemoprotein beta-component: CC1G_11557.

## Further reactions
  Hydrogen sulfide => L-Cysteine. O-Acetyl-L-serine + Hydrogen sulfide <=> L-Cysteine + Acetate (R00897, EC 2.5.1.47). Catalysed by cysteine synthase: CC1G_03250, CC1G_06817; O-acetylhomoserine/O-acetylserine sulfhydrylase: CC1G_04699.

Name of this pathway: Sulfur cycle - Coprinopsis cinerea (gray shag)
KEGG pathway cci01320
Class: Pathway map

## Modules complete in this genome
  Assimilatory sulfate reduction, sulfate => H2S (M00176)
